SRR9206066.asm1 (Gibbons-Lab/2021_microbiome_course_data): Reactions with no subsystem
Organism: an organism or community that the file does not name
47 reactions and 34 genes.

reaction | equation | compartment | EC | gene rule | PMID
Aryl alcohol dehydrogenase | Nicotinamide adenine dinucleotide - reduced + Phenylacetaldehyde <=> Nicotinamide adenine dinucleotide + Phenylethyl alcohol | cytosol | - | - | -
Phosphoadenylyl selenate reductase  thioredoxin | 3'-Phosphoadenylylselenate + Reduced thioredoxin => 2 H+ + Adenosine 3',5'-bisphosphate + Selenite + Oxidized thioredoxin | cytosol | - | k141_38_250 or k141_51_497 | -
Phosphomethylpyrimidine synthase | 5-amino-1-(5-phospho-D-ribosyl)imidazole + S-Adenosyl-L-methionine => 4-Amino-2-methyl-5-phosphomethylpyrimidine + Carbon monoxide + 5'-Deoxyadenosine + Formate + H+ + L-Methionine | cytosol | - | k141_39_127 | -
4-amino-5-hydroxymethyl-2-methylpyrimidine 5-phosphotransferase (ATP) | 4-Amino-2-methyl-5-phosphomethylpyrimidine + ATP => 2-Methyl-4-amino-5-hydroxymethylpyrimidine diphosphate + ADP + H+ | cytosol | - | - | -
Biomass reaction | 0.000223 10-Formyltetrahydrofolate + 0.513689 L-Alanine + 0.000223 S-Adenosyl-L-methionine + 0.295792 L-Arginine + 0.241055 L-Asparagine + 0.241055 L-Aspartate + 54.1248 ATP + 0.005205 Calcium + 0.005205 Chloride + 0.000576 Coenzyme A + 0.0001 Co2+ + 0.133508 CTP + 0.000709 Copper + 0.09158 L-Cysteine + 0.026166 DATP + 0.027017 DCTP + 0.027017 DGTP + 0.026166 DTTP + 0.000223 Flavin adenine dinucleotide oxidized + 0.006715 Fe2+ + 0.007808 Iron (Fe3+) + 0.26316 L-Glutamine + 0.26316 L-Glutamate + 0.612638 Glycine + 0.215096 GTP + 48.6015 H2O + 0.094738 L-Histidine + 0.290529 L-Isoleucine + 0.195193 Potassium + 0.450531 L-Leucine + 0.343161 L-Lysine + 0.153686 L-Methionine + 0.008675 Magnesium + 0.000223 5,10-Methylenetetrahydrofolate + 0.000691 Manganese + 0.0001 Menaquinol 8 + 0.001831 Nicotinamide adenine dinucleotide + 0.000447 Nicotinamide adenine dinucleotide phosphate + 0.185265 L-Phenylalanine + 0.221055 L-Proline + 0.000223 Pyridoxal 5'-phosphate + 0.000223 Riboflavin C17H20N4O6 + 0.215792 L-Serine + 0.004338 Sulfate + 0.000223 5,6,7,8-Tetrahydrofolate + 0.000223 Thiamine diphosphate + 0.253687 L-Threonine + 0.056843 L-Tryptophan + 0.137896 L-Tyrosine + 0.1 Undecaprenyl-diphospho-N-acetylmuramoyl-(N-acetylglucosamine)-L-ala-D-glu-meso-2,6-diaminopimeloyl-D-ala-D-ala + 0.144104 UTP + 0.423162 L-Valine + 0.000341 Zinc => 53.95 ADP + 53.95 H+ + 53.9457 Phosphate + 0.773903 Diphosphate | cytosol | - | - | -
Anthranilate synthase (NH3) | Chorismate + Ammonia => Anthranilate + H2O + Pyruvate | cytosol | - | k141_39_241 and k141_39_242 | -
Pyruvate acetaldehydetransferase (decarboxylating) | 2 H+ + Pyruvate + Thiamine diphosphate => 2-(alpha-Hydroxyethyl)thiamine diphosphate + CO2 | cytosol | - | k141_34_150 and k141_35_43 | -
2-aceto-2-hydroxybutanoate synthase | 2-(alpha-Hydroxyethyl)thiamine diphosphate + 2-Oxobutanoate => (S)-2-Aceto-2-hydroxybutanoate + H+ + Thiamine diphosphate | cytosol | - | k141_34_150 and k141_35_43 | -
PDC | 2-(alpha-Hydroxyethyl)thiamine diphosphate <=> Acetaldehyde + Thiamine diphosphate | cytosol | - | - | -
Acetolactate synthase | 2-(alpha-Hydroxyethyl)thiamine diphosphate + Pyruvate => (S)-2-Acetolactate + H+ + Thiamine diphosphate | cytosol | - | k141_34_150 and k141_35_43 | -
L-alanine dehydrogenase | 2 H+ + Nicotinamide adenine dinucleotide - reduced + Ammonia + Pyruvate => L-Alanine + H2O + Nicotinamide adenine dinucleotide | cytosol | - | k141_27_47 | -
L-aspartate oxidase (deaminating; oxaloacetate) | L-Aspartate + H2O + O2 => Hydrogen peroxide + H+ + Ammonia + Oxaloacetate | cytosol | - | k141_44_15 | -
Catalase  periplasm | 2 Hydrogen peroxide => 2 H2O + O2 | periplasm | - | k141_27_211 | -
CTP synthase (NH3) | ATP + Ammonia + UTP => ADP + CTP + H+ + Phosphate | cytosol | - | k141_39_188 | -
FGFT | N2-Formyl-N1-(5-phospho-D-ribosyl)glycinamide + 2 H+ + 5,6,7,8-Tetrahydrofolate => N1-(5-Phospho-D-ribosyl)glycinamide + H2O + 5,10-Methenyltetrahydrofolate | cytosol | - | k141_22_75 or k141_51_57 | -
Flavodoxin reductase (NADPH) | Flavodoxin (oxidized) - obsolete + H+ + Nicotinamide adenine dinucleotide phosphate - reduced => Flavodoxin (reduced) - obsolete + Nicotinamide adenine dinucleotide phosphate | cytosol | 1.19.1.1 | k141_39_256 or k141_61_70 | -
Aldose 1 epimerase | D-Galactose <=> Alpha D galactose | cytosol | - | k141_43_52 | -
Galactokinase | Alpha D galactose + ATP => ADP + Alpha-D-Galactose 1-phosphate + H+ | cytosol | - | k141_61_90 | -
Glutamine synthetase | ATP + L-Glutamate + Ammonia => ADP + L-Glutamine + Phosphate | cytosol | - | k141_22_206 or k141_30_70 | -
Glutamyl tRNA synthetase | ATP + L-Glutamate + TRNA (Glu) => AMP + L-Glutamyl-tRNA(Glu) + Diphosphate | cytosol | - | k141_29_24 | -
Glutaredoxin reductase | Glutaredoxin (oxidized) + 2 Reduced glutathione => Glutaredoxin (reduced) + Oxidized glutathione | cytosol | 1.8.4.2 | - | -
Histidinol dehydrogenase | L-Histidinol + Nicotinamide adenine dinucleotide => 2 H+ + L-Histidinal + Nicotinamide adenine dinucleotide - reduced | cytosol | - | k141_38_264 | -
Histidinal dehydrogenase | H2O + L-Histidinal + Nicotinamide adenine dinucleotide => H+ + L-Histidine + Nicotinamide adenine dinucleotide - reduced | cytosol | - | k141_38_264 | -
Hydroxymethylbilane synthase | H2O + 4 Porphobilinogen => 4 H+ + Hydroxymethylbilane + 4 Ammonia | cytosol | - | - | -
2C-methyl-D-erythritol 2,4 cyclodiphosphate dehydratase (FRDX) | 2-C-methyl-D-erythritol 2,4-cyclodiphosphate + 2 Reduced ferredoxin + H+ => 2 Oxidized ferredoxin + 1-hydroxy-2-methyl-2-(E)-butenyl 4-diphosphate + H2O | cytosol | - | k141_43_31 | -
NADH peroxidase | Hydrogen peroxide + H+ + Nicotinamide adenine dinucleotide - reduced => 2 H2O + Nicotinamide adenine dinucleotide | cytosol | 1.11.1.1 | k141_51_370 or (k141_27_198 and k141_27_199) | -
NADH oxidase | H+ + Nicotinamide adenine dinucleotide - reduced + O2 => Hydrogen peroxide + Nicotinamide adenine dinucleotide | cytosol | 1.6.3.1, 1.6.3.3 | k141_51_370 | -
Naphthoate synthase a | H+ + O-Succinylbenzoyl-CoA => 1,4-Dihydroxy-2-naphthoyl-CoA + H2O | cytosol | - | k141_27_148 | -
Naphthoate synthase b | 1,4-Dihydroxy-2-naphthoyl-CoA + H2O => Coenzyme A + 1,4-Dihydroxy-2-naphthoate + H+ | cytosol | - | - | -
Pyrodoxine-5-phosphate synthase a | Nicotinamide adenine dinucleotide + O-Phospho-4-hydroxy-L-threonine => 2-Amino-3-oxo-4-phosphonooxybutyrate + H+ + Nicotinamide adenine dinucleotide - reduced | cytosol | - | k141_30_32 | -
Pyrodoxine-5-phosphate synthase b | 2-Amino-3-oxo-4-phosphonooxybutyrate + H+ => 3-Amino-2-oxopropyl phosphate + CO2 | cytosol | - | - | -
Pyrodoxine-5-phosphate synthase c | 3-Amino-2-oxopropyl phosphate + 1-deoxy-D-xylulose 5-phosphate <=> 2 H2O + H+ + Pyridoxine 5'-phosphate + Phosphate | cytosol | - | k141_23_2 | -
Phosphonate hydrogenase (periplasm) | H2O + Phosphonate => Hydrogen + Phosphate | periplasm | - | k141_14_8 | -
Prenyl transferase | Farnesyl diphosphate + 4 Isopentenyl diphosphate => All-trans-Heptaprenyl diphosphate + 4 Diphosphate | cytosol | - | k141_7_17 | -
Tryptophan synthase | C'-(3-Indolyl)-glycerol 3-phosphate => Glyceraldehyde 3-phosphate + Indole | cytosol | - | k141_39_240 and k141_39_246 | -
Tryptophan synthase | Indole + L-Serine <=> H2O + L-Tryptophan | cytosol | - | k141_39_240 and k141_39_246 | -
Aromatic amino acid aminotransferase phenylalanine | Indolepyruvate + L-Phenylalanine <=> Phenylpyruvate + L-Tryptophan | cytosol | - | k141_51_392 | -
Aromatic amino acid aminotransferase phenylalanine | 4-Methyl-2-oxopentanoate + L-Phenylalanine <=> L-Leucine + Phenylpyruvate | cytosol | - | k141_51_392 | -
Aromatic amino acid aminotransferase tryptophan | 4-Methyl-2-oxopentanoate + L-Tryptophan <=> Indolepyruvate + L-Leucine | cytosol | - | k141_51_392 | -
Aromatic amino acid aminotransferase tryptophan | (S)-3-Methyl-2-oxopentanoate + L-Tryptophan <=> L-Isoleucine + Indolepyruvate | cytosol | - | k141_51_392 | -
Aromatic amino acid aminotransferase phenylalanine | (S)-3-Methyl-2-oxopentanoate + L-Phenylalanine <=> L-Isoleucine + Phenylpyruvate | cytosol | - | k141_51_392 | -
Aromatic amino acid aminotransferase tyrosine | (S)-3-Methyl-2-oxopentanoate + L-Tyrosine <=> 3-(4-Hydroxyphenyl)pyruvate + L-Isoleucine | cytosol | - | k141_51_392 | -
Aromatic amino acid aminotransferase tyrosine | 4-Methyl-2-oxopentanoate + L-Tyrosine <=> 3-(4-Hydroxyphenyl)pyruvate + L-Leucine | cytosol | - | k141_51_392 | -
Aromatic amino acid aminotransferase tyrosine | Phenylpyruvate + L-Tyrosine <=> 3-(4-Hydroxyphenyl)pyruvate + L-Phenylalanine | cytosol | - | k141_51_392 | -
Aromatic amino acid aminotransferase tyrosine | Indolepyruvate + L-Tyrosine <=> 3-(4-Hydroxyphenyl)pyruvate + L-Tryptophan | cytosol | - | k141_51_392 | -
Glycine oxidoreductase (NADH) | Glyoxylate + 2 H+ + Nicotinamide adenine dinucleotide - reduced + Ammonia => Glycine + H2O + Nicotinamide adenine dinucleotide | cytosol | - | k141_27_47 | -
Glycine oxidase | Glycine + H2O + O2 => Glyoxylate + Hydrogen peroxide + H+ + Ammonia | cytosol | - | k141_39_126 | -